# Phosphonate and phosphinate metabolism - Vibrio sp. sp1
KEGG pathway vip00440
Organism: Vibrio sp. sp1 (Prokaryotes > Bacteria > other Gammaproteobacteria > Vibrio)
Derived from the reference map by orthology, which does not show that the pathway is active here.
Class: Metabolism > Metabolism of other amino acids

## Reactions
- Phosphonoacetaldehyde => Acetaldehyde. Phosphonoacetaldehyde + H2O <=> Acetaldehyde + Orthophosphate (R00747, EC 3.11.1.1). Catalysed by phosphonoacetaldehyde hydrolase: H9L11_16075.
- 2-Aminoethylphosphonate => Phosphonoacetaldehyde. 2-Aminoethylphosphonate + Pyruvate <=> Phosphonoacetaldehyde + L-Alanine (R04152, EC 2.6.1.37). Catalysed by 2-aminoethylphosphonate-pyruvate transaminase: phnW (H9L11_16065).
- (1R)-(2-Amino-1-hydroxyethyl)phosphonate => Phosphonoacetaldehyde. (1R)-(2-Amino-1-hydroxyethyl)phosphonate <=> Phosphonoacetaldehyde + Ammonia (R13195, EC 4.3.1.33). Catalysed by (R)-1-hydroxy-2-aminoethylphosphonate ammonia-lyase: H9L11_16070.
